Organism: Saccharomyces cerevisiae
Category: Metabolite Pathway / Metabolic

Description
The biosynthesis of cardiolipin (CL) begins in the endoplasmic reticulum. Glycerone phosphate interacts with an NADPH resulting in the release of NADP and glycerol 3-phosphate. Glycerol 3-phosphate reacts with glycerol-3-phosphate O-acyltransferase resulting in the release of 1-acyl-sn-glycerol 3-phosphate (lysophosphatidic acid or LysoPA). The resulting compound reacts with an acyl-CoA via lysophosphatidate acyltransferase, resulting in the release of a phosphatidic acid (PA or 1,2-diacyl-sn-glycerol 3-phosphate). Phosphatidic acid is transported to the mitochondrial outer membrane. Once in, it gets transported into the mitochondrial inner membrane. The phosphatidic acid reacts with cytidine triphosphate through a phosphatidate cytidyltransferase resulting in the release of a CDP-diacylglycerol (CDP-DG). The resulting compound reacts with a glycerol 3-phosphate through a CDP-diacylglycerol-glycerol-3-phosphate 3-phosphatidyltransferase resulting in the release of cytidine monophosphate and phosphatidylglycerophosphate (PGP). PGP reacts with phosphatidylglycerophosphatase GEP4 resulting in the release of phosphatidylglycerol (PG). PG reacts with a CDP-DG through a cardiolipin synthase resulting in the release of CL and cytidine monophosphate. Cardiolipin remodelling begins with the removal of an acyl chain to form 1-monolysocardiolipin (1-MLCL) via the lipase Cld1p. This is followed by the enzyme Taz1p transferring an acyl chain from a phospholipid (e.g. phosphatidylcholine) to reform cardiolipin.

Reactions
1. Hydrogen Ion + Glycerone phosphate + NADPH => NADP + Glycerol 3-phosphate
2. (2E)-Hexadecenoyl-CoA + Glycerol 3-phosphate => Coenzyme A + 1-palmitoylglycerol 3-phosphate; catalysed by Glycerol-3-phosphate O-acyltransferase (GPT2, SCT1)
3. Palmityl-CoA + 1-palmitoylglycerol 3-phosphate => Coenzyme A + PA(14:1(9Z)/14:1(9Z)); catalysed by oleoyl-CoA: lysophosphatidate acyltransferase (LOA1, ALE1, TGL4, SLC1, TGL5)
4. Transport: PA(14:1(9Z)/14:1(9Z)) [Mitochondrial Outer Membrane] => PA(14:1(9Z)/14:1(9Z)) [Inner Membrane]; transporter: Ups1/Mdm35p heterodimer (UPS1, MDM35)
5. Transport: PA(14:1(9Z)/14:1(9Z)) [Endoplasmic Reticulum] => PA(14:1(9Z)/14:1(9Z)) [Mitochondrial Outer Membrane]; transporter: ERMES COMPLEX (MMM1, MDM12, MDM10, MDM34)
6. Cytidine triphosphate + Hydrogen Ion + PA(14:1(9Z)/14:1(9Z)) => CDP-DG(14:1(9Z)/14:1(9Z)) + Pyrophosphate; catalysed by Phosphatidate cytidylyltransferase (CDS1, TAM41); EC 2.7.7.41
7. CDP-DG(14:1(9Z)/14:1(9Z)) + Glycerol 3-phosphate => Cytidine monophosphate + PGP(16:0/16:0) + Hydrogen Ion; catalysed by CDP-diacylglycerol--glycerol-3-phosphate 3-phosphatidyltransferase (PGS1); EC 2.7.8.5
8. Water + PGP(16:0/16:0) => PG(16:0/16:0) + Phosphate; catalysed by Phosphatidylglycerophosphatase GEP4, mitochondrial (GEP4); EC 3.1.3.27
9. PG(16:0/16:0) + CDP-DG(15:1(11Z)/27:1(9Z)) => Cytidine monophosphate + CL(14:1(9Z)/14:1(9Z)/15:1(11Z)/27:1(9Z)) + Hydrogen Ion; catalysed by Cardiolipin synthase (CMP-forming) (CRD1); EC 2.7.8.41
10. CL(14:1(9Z)/14:1(9Z)/15:1(11Z)/27:1(9Z)) => CL(14:1(9Z)/14:1(9Z)/15:1(11Z)/27:1(9Z)) (the change is not specified)
11. CL(14:1(9Z)/14:1(9Z)/15:1(11Z)/27:1(9Z)) => 1-MLCL(0:0/16:0/16:0/16:0); catalysed by lipase Cldp1 (CENPK1137D_3078)
12. 1-MLCL(0:0/16:0/16:0/16:0) => 2-MLCL(16:0/16:0/16:0/0:0)
13. 2-MLCL(16:0/16:0/16:0/0:0) => 2-MLCL(16:0/16:0/16:0/0:0) (the change is not specified)
14. 2-MLCL(16:0/16:0/16:0/0:0) => CL(14:1(9Z)/14:1(9Z)/15:1(11Z)/27:1(9Z)); catalysed by transacylase Taz1p (CENPK1137D_1833)

Proteins
Glycerol-3-phosphate O-acyltransferase 2 (GPT2, P36148); Glycerol-3-phosphate O-acyltransferase 1 (SCT1, P32784); acyl-CoA:lyso-phospholipid acyltransferase (ALE1, Q08548); Probable 1-acyl-sn-glycerol-3-phosphate acyltransferase (SLC1, P33333); Lipase 4 (TGL4, P36165); Lysophosphatidic acid:oleoyl-CoA acyltransferase 1 (LOA1, Q06508); Lipase 5 (TGL5, Q12043); CDP-diacylglycerol--glycerol-3-phosphate 3-phosphatidyltransferase (PGS1, P25578); Phosphatidate cytidylyltransferase, mitochondrial (TAM41, P53230); Phosphatidylglycerophosphatase GEP4, mitochondrial (GEP4, P38812); Protein UPS1, mitochondrial (UPS1, Q05776); Mitochondrial distribution and morphology protein 34 (MDM34, P53083); Phosphatidate cytidylyltransferase (CDS1, P38221); Mitochondrial distribution and morphology protein 35 (MDM35, O60200); Maintenance of mitochondrial morphology protein 1 (MMM1, P41800); Mitochondrial distribution and morphology protein 10 (MDM10, P18409); Mitochondrial distribution and morphology protein 12 (MDM12, Q92328); Cardiolipin synthase (CMP-forming) (CRD1, Q07560); lipase Cldp1 (CENPK1137D_3078, N1P9W4); transacylase Taz1p (CENPK1137D_1833, N1NWI7)

Metabolites
(2E)-Hexadecenoyl-CoA; 1-MLCL(0:0/16:0/16:0/16:0); 1-palmitoylglycerol 3-phosphate; 2-MLCL(16:0/16:0/16:0/0:0); CDP-DG(14:1(9Z)/14:1(9Z)); CDP-DG(15:1(11Z)/27:1(9Z)); CL(14:1(9Z)/14:1(9Z)/15:1(11Z)/27:1(9Z)); Coenzyme A; Cytidine monophosphate; Cytidine triphosphate; Glycerol 3-phosphate; Glycerone phosphate; Hydrogen Ion; NADP; NADPH; PA(14:1(9Z)/14:1(9Z)); PG(16:0/16:0); PGP(16:0/16:0); Palmityl-CoA; Phosphate; Pyrophosphate; Water

References
PMID 8196651, PMID 7961476, PMID 15210723, PMID 7476212, PMID 8789261, PMID 9169874, PMID 11544256, PMID 8196765, PMID 24374639, PMID 7608137, PMID 1332308, PMID 8972579, PMID 8203164

Pathway: Cardiolipin Biosynthesis CL(14:1(9Z)/14:1(9Z)/15:1(11Z)/27:1(9Z)) (SMP0009720, PW010578)